One subsystem of Model Exported from COBRA Toolbox (hongzhonglu/yeast_GEM_multi_omics_analysis), a genome-scale metabolic model of Saccharomyces cerevisiae S288C: 8 reactions and 10 genes.

1. 2-aminoadipate transaminase
   2-oxoadipic acid + L-glutamate ⇌ 2-oxoglutarate + L-2-aminoadipate  (cytoplasm)
   Genes: YER152C or ARO8 [YGL202W] or BNA3 [YJL060W]

2. L-aminoadipate-semialdehyde dehydrogenase (NADPH)
   ATP + H+ + L-2-aminoadipate + NADPH → AMP + diphosphate + L-allysine + NADP(+)  (cytoplasm)
   Genes: LYS2 [YBR115C] and LYS5 [YGL154C]

3. saccharopine dehydrogenase (NADP, L-glutamate forming)
   H+ + L-allysine + L-glutamate + NADPH → H2O + L-saccharopine + NADP(+)  (cytoplasm)
   Genes: LYS9 [YNR050C]

4. saccharopine dehydrogenase (NAD, L-lysine forming)
   H2O + L-saccharopine + NAD → 2-oxoglutarate + H+ + L-lysine + NADH  (cytoplasm)
   Genes: LYS1 [YIR034C]

5. 2-methylcitrate dehydratase
   homocitrate ⇌ but-1-ene-1,2,4-tricarboxylic acid + H2O  (cytoplasm)
   Genes: LYS4 [YDR234W]
   Note: MetaNetX ID curated (PR #220)

6. homoacontinate hydratase
   but-1-ene-1,2,4-tricarboxylic acid + H2O ⇌ homoisocitrate  (cytoplasm)
   Genes: ACO2 [YJL200C] or LYS4 [YDR234W]

7. homoisocitrate dehydrogenase
   homoisocitrate + NAD → 2-oxoadipic acid + CO2 + NADH  (cytoplasm)
   Genes: LYS12 [YIL094C]
   Note: model.S(606,430) curated (PR #222)

8. citrate hydroxymutase
   citrate ⇌ isocitrate  (cytoplasm)
   Genes: ACO2 [YJL200C]
   Note: added after new annotation (PR #142)

Subsystem: Lysine metabolism